AGORA2 Enterococcus faecalis T7: Glutamate metabolism
Organism: Enterococcus faecalis T7
7 reactions and 8 genes.

1. glutamate racemase, EC 5.1.1.3
   D-Glutamate <=> L-glutamate  (cytosol)
   Genes: 1169254.3.1420.peg

2. L-Alanine Transaminase, EC 2.6.1.2
   2-Oxoglutarate + L-alanine <=> L-glutamate + Pyruvate  (cytosol)
   Genes: 1169254.3.1620.peg

3. Glutamine Synthetase, EC 6.3.1.2
   ATP + L-glutamate + Ammonium => ADP + L-glutamine + H+ + phosphate  (cytosol)
   Genes: 1169254.3.2271_18.peg

4. L-Glutamate:NADP+ oxidoreductase (transaminating), EC 1.4.1.13
   2 L-glutamate + NADP+ <=> 2-Oxoglutarate + L-glutamine + H+ + NADPH  (cytosol)
   Genes: unknown gene and (WUE_RS16940 or WUE_RS16840)

5. glutamate dehydrogenase (NADP), EC 1.4.1.4
   L-glutamate + H2O + NADP+ <=> 2-Oxoglutarate + H+ + NADPH + Ammonium  (cytosol)
   Genes: 1169254.3.1712_8.peg

6. glutamate synthase (NADH2), EC 1.4.1.13
   2-Oxoglutarate + L-glutamine + H+ + NADH => 2 L-glutamate + NAD+  (cytosol)
   Genes: 1169254.3.2513_2.peg or 1169254.3.2534_2.peg

7. 1-pyrroline-5-carboxylate dehydrogenase, EC 1.5.1.12
   1-Pyrroline-5-carboxylate + 2 H2O + NAD+ => L-glutamate + H+ + NADH  (cytosol)